1496.5997.PATRIC.KEGGprot.bhi (csbl/cdifficile_diet_interactions): Biotin metabolism
Organism: an organism or community that the file does not name
3 reactions and 4 genes.
The model file names no subsystems; reactions are grouped by the subsystem or pathway that their identifiers have in BiGG, VMH, KEGG or MetaCyc, so a group may be only a fragment of its pathway.
Gene identifiers with a prefix, such as hwc:Hqrw_3305, appear to be sequence matches in KEGG and can belong to other species.

1. Biotin:CoA ligase (AMP-forming), EC 6.2.1.11, 6.3.4.10, 6.3.4.11
   BIOT + ATP => Biotinyl-5-AMP + PPi  (cytosol)
   Genes: hwc:Hqrw_3305 or cdf:CD630_35580 or wci:WS105_0555

2. Biotinyl-5'-AMP:apo-[carboxylase] ligase (AMP-forming), EC 6.3.4.10, 6.3.4.11, 6.3.4.15
   Apo-[carboxylase] + Biotinyl-5-AMP <=> AMP + 2 H+ + Holo-[carboxylase]  (cytosol)
   Genes: hwc:Hqrw_3305 or cdf:CD630_35580 or wci:WS105_0555

3. 7,8-Diaminononanoate:carbon-dioxide cyclo-ligase, EC 6.3.3.3
   7-8-Diaminononanoate + ATP + CO2 => Dethiobiotin + ADP + Phosphate + 3 H+  (cytosol)
   Genes: sgl:SG1466

Genes: hwc:Hqrw_3305, cdf:CD630_35580, wci:WS105_0555, sgl:SG1466